Nitrogen metabolism in Yarrowia lipolytica CLIB122
Subsystem of blankName (JBiaggi/GECKO), a genome-scale metabolic model of Yarrowia lipolytica CLIB122. It holds 5 reactions.

- H2O + CO2 => bicarbonate + H+_p+1 in the mitochondrion. bicarbonate formation, no gene assigned.
- bicarbonate [mitochondrion] + H+_p+1 [mitochondrion] + 0.844042 prot_standard [cytoplasm] => H2O [mitochondrion] + CO2 [mitochondrion]. bicarbonate formation (reversible), no gene assigned.
- H2O + CO2 => H+_p+1 + bicarbonate in the cytoplasm. bicarbonate formation, no gene assigned.
- H+_p+1 + bicarbonate + 0.844042 prot_standard => H2O + CO2 in the cytoplasm. bicarbonate formation (reversible), no gene assigned.
- CO2 + H2O => bicarbonate + H+_p+1 in the extracellular. bicarbonate formation, no gene assigned. Closed in the default model.